Pathway: Exopolysaccharide biosynthesis - Mycobacterium tuberculosis CDC1551
KEGG pathway mtc00543
Organism: Mycobacterium tuberculosis CDC1551 (Prokaryotes > Bacteria > Actinomycetota > Mycobacterium)
Genes are placed on KEGG's reference pathway by orthology. The organism may not use every step.
Class: Metabolism > Glycan biosynthesis and metabolism

Extracellular polysaccharides or exopolysaccharides (EPS) are diverse macromolecules synthesized by microorganisms and secreted into the surrounding environment. Major parts of biofilms for bacterial communities are formed by exopolysaccharides, such as colonic acid, alginate, Psl polysaccharide, poly-N-acetyl-glucosamine and vibrio polysaccharide. Other examples of EPSs include amylovoran and stewartan in plant-pathogenic bacteria, as well as industrially used xanthan.

Genes:
* rfe (MT1341): undecaprenyl-phosphate alpha-N-acetylglucosaminyltransferase [K02851; EC 2.7.8.33, 2.7.8.35]
* MT2398: serine acetyltransferase CysE, putative [K00640; EC 2.3.1.30]
